De Novo Triacylglycerol Biosynthesis TG(14:0/16:1(9Z)/22:4(7Z,10Z,13Z,16Z)) (SMP0088044, PW089063)

Organism: Rattus norvegicus
Category: Metabolic

Description:
A triglyceride (TG, triacylglycerol, TAG, or triacylglyceride) is an ester derived from glycerol and three fatty acids. Triglycerides are the main constituents of body fat in humans and other animals, as well as vegetable fat. They are also present in the blood to enable the bidirectional transference of adipose fat and blood glucose from the liver, and are a major component of human skin oils (Wikipedia). De novo biosynthesis of triglycerides is also known as the phosphatidic acid pathway, and it is mainly associated with the liver and adipose tissue. All membrane-localized enzymes are coloured dark green in the image. First, dihydroxyacetone phosphate (or glycerone phosphate) from glycolysis is used by the cytosolic enzyme glycerol-3-phosphate dehydrogenase [NAD(+)] to synthesize sn-glycerol 3-phosphate. Second, the mitochondrial outer membrane enzyme glycerol-3-phosphate acyltransferase esterifies an acyl-group to the sn-1 position of sn-glycerol 3-phosphate to form 1-acyl-sn-glycerol 3-phosphate (lysophosphatidic acid or LPA). The next three steps are localized to the endoplasmic reticulum membrane. The enzyme 1-acyl-sn-glycerol-3-phosphate acyltransferase converts LPA into phosphatidic acid (1,2-diacyl-sn-glycerol 3-phosphate) by esterifying an acyl-group to the sn-2 position of the glycerol backbone. Next, magnesium-dependent phosphatidate phosphatase catalyzes the conversion of phosphatidic acid into diacylglycerol. Last, the enzyme diacylglycerol O-acyltransferase synthesizes triacylglycerol from diacylglycerol and a fatty acyl-CoA.

Reactions:
1. NADH + Dihydroxyacetone phosphate + Hydrogen Ion => NAD + Glycerol 3-phosphate; enzyme: Glycerol-3-phosphate dehydrogenase [NAD(+)], cytoplasmic (Gpd1l)
2. Tetradecanoyl-CoA + Glycerol 3-phosphate => Coenzyme A + LPA(14:0/0:0); enzyme: Glycerol-3-phosphate acyltransferase 2, mitochondrial (Gpat2)
3. Transport: LPA(14:0/0:0) [Mitochondrial Outer Membrane] => LPA(14:0/0:0) [Endoplasmic Reticulum Membrane]
4. LPA(14:0/0:0) + Palmitoleyl-CoA => Coenzyme A + PA(14:0/16:1(9Z)); enzyme: 1-acylglycerol-3-phosphate O-acyltransferase 1
5. Water + PA(14:0/16:1(9Z)) => DG(14:0/16:1(9Z)/0:0) + Phosphate; enzyme: Lipin 2
6. DG(14:0/16:1(9Z)/0:0) + Adrenoyl-CoA => Coenzyme A + TG(14:0/16:1(9Z)/22:4(7Z,10Z,13Z,16Z)); enzyme: Diacylglycerol O-acyltransferase (Dgat1)

Linked pathways:
Glycolysis via Dihydroxyacetone phosphate

Proteins:
Glycerol-3-phosphate dehydrogenase [NAD(+)] (Gpd1l, D3ZAP9); Glycerol-3-phosphate acyltransferase 2, mitochondrial (Gpat2, D3ZI76); 1-acylglycerol-3-phosphate O-acyltransferase 1; Lipin 2; Diacylglycerol O-acyltransferase 1 (Dgat1, Q9ERM3)

Metabolites:
Adrenoyl-CoA; Coenzyme A; DG(14:0/16:1(9Z)/0:0); Dihydroxyacetone phosphate; Glycerol 3-phosphate; Hydrogen Ion; LPA(14:0/0:0); NAD; NADH; PA(14:0/16:1(9Z)); Palmitoleyl-CoA; Phosphate; TG(14:0/16:1(9Z)/22:4(7Z,10Z,13Z,16Z)); Tetradecanoyl-CoA; Water